Peptide metabolism in Streptococcus pneumoniae GA08780
Subsystem of AGORA2 Streptococcus pneumoniae GA08780, a genome-scale metabolic model of Streptococcus pneumoniae GA08780, version 2.01. It holds 18 reactions and 2 genes.

reaction | equation | compartment | EC | gene rule | PMID
ALAASP1c: Hydrolysis of L-alanyl-L-aspartate | L-alanyl-L-aspartate + Water ⇌ L-alanine + L-aspartate | cytosol | 3.4.11.23 | SPAR17_RS08535 or SPAR17_RS04340 | -
ALAGLN1c: Hydrolysis of L-alanyl-L-glutamine | L-alanyl-L-glutamine + Water ⇌ L-alanine + L-glutamine | cytosol | 3.4.11.23 | SPAR17_RS08535 or SPAR17_RS04340 | -
ALAGLU1c: Hydrolysis of L-alanyl-L-glutamate | L-alanyl-L-glutamate + Water ⇌ L-alanine + L-glutamate | cytosol | 3.4.11.23 | SPAR17_RS08535 or SPAR17_RS04340 | -
ALAGLY1c: Hydrolysis of L-alanylglycine | L-alanylglycine + Water ⇌ L-alanine + Glycine | cytosol | 3.4.11.23 | SPAR17_RS08535 or SPAR17_RS04340 | -
ALAHIS1c: Hydrolysis of L-alanyl-L-histidine | L-alanyl-L-histidine + Water ⇌ L-alanine + L-histidine | cytosol | 3.4.11.23 | SPAR17_RS08535 or SPAR17_RS04340 | -
ALALEU1c: Hydrolysis of L-alanyl-L-leucine | L-alanyl-L-leucine + Water ⇌ L-alanine + L-leucine | cytosol | 3.4.11.23 | SPAR17_RS08535 or SPAR17_RS04340 | -
ALATHR1c: Hydrolysis of L-alanyl-L-threonine | L-alanyl-L-threonine + Water ⇌ L-alanine + L-threonine | cytosol | 3.4.11.23 | SPAR17_RS08535 or SPAR17_RS04340 | -
METALA1c: Hydrolysis of L-methionyl-L-alanine | Water + L-methionyl-L-alanine ⇌ L-alanine + L-methionine | cytosol | 3.4.11.23 | SPAR17_RS08535 or SPAR17_RS04340 | -
GLYMET1c: Hydrolysis of Glycyl-L-methionine | Glycyl-L-methionine + Water ⇌ Glycine + L-methionine | cytosol | 3.4.11.23 | SPAR17_RS08535 or SPAR17_RS04340 | -
GLYASN1c: Hydrolysis of Glycyl-L-asparagine | Glycyl-L-asparagine + Water ⇌ L-asparagine + Glycine | cytosol | 3.4.11.23 | SPAR17_RS08535 or SPAR17_RS04340 | -
GLYASP1c: Hydrolysis of Glycyl-L-aspartate | Glycyl-L-aspartate + Water ⇌ L-aspartate + Glycine | cytosol | 3.4.11.23 | SPAR17_RS08535 or SPAR17_RS04340 | -
GLYGLN1c: Hydrolysis of Glycyl-L-glutamine | Glycyl-L-glutamine + Water ⇌ L-glutamine + Glycine | cytosol | 3.4.11.23 | SPAR17_RS08535 or SPAR17_RS04340 | -
GLYGLU1c: Hydrolysis of Glycyl-L-glutamate | Glycyl-L-glutamate + Water ⇌ L-glutamate + Glycine | cytosol | 3.4.11.23 | SPAR17_RS08535 or SPAR17_RS04340 | -
GLYLEUHYDROc: Hydrolysis of Glycylleucine | Glycylleucine + Water ⇌ Glycine + L-leucine | cytosol | 3.4.11.2 | SPAR17_RS08535 or SPAR17_RS04340 | -
GLYPHEHYc: Hydrolysis of Glycylphenylalanine | Glycylphenylalanine + Water ⇌ Glycine + L-phenylalanine | cytosol | 3.4.11.2 | SPAR17_RS08535 or SPAR17_RS04340 | -
GLYPROPRO1c: Hydrolysis of Prolylglycine | Glycylproline + Water ⇌ Glycine + L-proline | cytosol | 3.4.13.18 | SPAR17_RS08535 or SPAR17_RS04340 | -
GLYTYR1c: Hydrolysis of Glycyl-L-tyrosine | Glycyl-L-tyrosine + Water ⇌ Glycine + L-tyrosine | cytosol | 3.4.11.23 | SPAR17_RS08535 or SPAR17_RS04340 | -
AMPTASEGC: Gly-Cys aminopeptidase | Gly-Cys + Water → L-cysteine + Glycine | cytosol | - | SPAR17_RS08535 or SPAR17_RS04340 | -